One subsystem of lane122s000519_bin.1.s (franciscozorrilla/soil_auxo), a genome-scale metabolic model of an organism or community that the file does not name: 4 reactions and 11 genes.
The model file names no subsystems; reactions are grouped by the subsystem or pathway that their identifiers have in BiGG, VMH, KEGG or MetaCyc, so a group may be only a fragment of its pathway.

reaction | equation | compartment | EC | gene rule | PMID
Fatty acid biosynthesis (n-C14:1) | Dodecanoyl-ACP (n-C12:0ACP) + 2 H+ + Malonyl-[acyl-carrier protein] + NADPH → Acyl carrier protein + CO2 + H2O + NADP+ + Cis-tetradec-7-enoyl-[acyl-carrier protein] (n-C14:1) | cytosol | - | (NODE_11_length_99085_cov_9_720184_53 and NODE_23_length_62035_cov_11_258207_26) or (NODE_23_length_62035_cov_11_258207_26 and NODE_9_length_121057_cov_11_453182_35) | -
B-ketoacyl synthetase (octadecanoate) | Acetyl-CoA + 23 H+ + 8 Malonyl CoA + 16 NADPH → 8 CO2 + 9 CoA + 7 H2O + 16 NADP+ + Octadecanoate (n-C18:0) | cytosol | 2.3.1.41 | (NODE_33_length_42930_cov_9_325741_29 and NODE_33_length_42930_cov_9_325741_7 and NODE_33_length_42930_cov_9_325741_8 and NODE_5_length_140338_cov_10_367515_37 and NODE_5_length_140338_cov_10_367515_38) or (NODE_16_length_78453_cov_11_647992_28 and NODE_27_length_47380_cov_12_127349_40 and NODE_33_length_42930_cov_9_325741_8 and NODE_5_length_140338_cov_10_367515_37 and NODE_5_length_140338_cov_10_367515_38 and NODE_8_length_121355_cov_13_225127_54) | -
B-ketoacyl synthetase (n-C18:1) | Acetyl-CoA + 22 H+ + 8 Malonyl CoA + 15 NADPH → 8 CO2 + 9 CoA + 7 H2O + 15 NADP+ + Octadecenoate (n-C18:1) | cytosol | - | (NODE_33_length_42930_cov_9_325741_29 and NODE_33_length_42930_cov_9_325741_7 and NODE_33_length_42930_cov_9_325741_8 and NODE_5_length_140338_cov_10_367515_37 and NODE_5_length_140338_cov_10_367515_38) or (NODE_16_length_78453_cov_11_647992_28 and NODE_27_length_47380_cov_12_127349_40 and NODE_33_length_42930_cov_9_325741_8 and NODE_5_length_140338_cov_10_367515_37 and NODE_5_length_140338_cov_10_367515_38 and NODE_8_length_121355_cov_13_225127_54) | -
B-ketoacyl synthetase (n-C16:1) | Acetyl-CoA + 19 H+ + 7 Malonyl CoA + 13 NADPH → 7 CO2 + 8 CoA + 6 H2O + Hexadecenoate (n-C16:1) + 13 NADP+ | cytosol | - | (NODE_33_length_42930_cov_9_325741_29 and NODE_33_length_42930_cov_9_325741_7 and NODE_33_length_42930_cov_9_325741_8 and NODE_5_length_140338_cov_10_367515_37 and NODE_5_length_140338_cov_10_367515_38) or (NODE_16_length_78453_cov_11_647992_28 and NODE_27_length_47380_cov_12_127349_40 and NODE_33_length_42930_cov_9_325741_8 and NODE_5_length_140338_cov_10_367515_37 and NODE_5_length_140338_cov_10_367515_38 and NODE_8_length_121355_cov_13_225127_54) | -

Subsystem: Fatty acid synthesis